E. coli iJR904 (bioasp/meneco-pp): Valine, leucine, and isoleucine metabolism
Organism: an organism or community that the file does not name
10 reactions.
The model file names no subsystems; reactions are grouped by the subsystem or pathway that their identifiers have in BiGG, VMH, KEGG or MetaCyc, so a group may be only a fragment of its pathway.

- 2-Oxoglutarate + ile-L <-> glu-L + (S)-3-Methyl-2-oxopentanoate in the cytosol. Isoleucine transaminase (EC 2.6.1.42), no gene assigned.
- 2-Oxoglutarate + val-L <-> glu-L + 3-Methyl-2-oxobutanoate in the cytosol. Valine transaminase (EC 2.6.1.42, 2.6.1.6), no gene assigned.
- 3-Carboxy-2-hydroxy-4-methylpentanoate + NAD+ -> H+ + 3-Carboxy-4-methyl-2-oxopentanoate + NADH in the cytosol. 3-isopropylmalate dehydrogenase (EC 1.1.1.85), no gene assigned.
- 3-Carboxy-4-methyl-2-oxopentanoate + H+ -> CO2 + 4-Methyl-2-oxopentanoate in the cytosol. 2-Oxo-4-methyl-3-carboxypentanoate decarboxylation (EC 1.1.1.85), no gene assigned.
- 2-Isopropylmaleate + H2O <-> 3-Carboxy-3-hydroxy-4-methylpentanoate in the cytosol. 2-isopropylmalate hydratase (EC 4.2.1.33), no gene assigned.
- (R)-2,3-Dihydroxy-3-methylbutanoate + NADP+ <-> H+ + NADPH + (S)-2-Acetolactate in the cytosol. Ketol-acid reductoisomerase (2,3-dihydroxy-3-methylbutanoate) (EC 1.1.1.383, 1.1.1.86), no gene assigned.
- thr-L -> Ammonium + 2-Oxobutanoate in the cytosol. L-threonine deaminase (EC 4.3.1.19), no gene assigned.
- 2-Oxobutanoate + H+ + Pyruvate -> CO2 + (S)-2-Aceto-2-hydroxybutanoate in the cytosol. 2-aceto-2-hydroxybutanoate synthase (EC 2.2.1.6), no gene assigned.
- (S)-2-Aceto-2-hydroxybutanoate + H+ + NADPH <-> NADP+ + (R)-2,3-Dihydroxy-3-methylpentanoate in the cytosol. Ketol-acid reductoisomerase (2-Acetolactate) (EC 1.1.1.86), no gene assigned.
- (R)-2,3-Dihydroxy-3-methylpentanoate -> H2O + (S)-3-Methyl-2-oxopentanoate in the cytosol. Dihydroxy-acid dehydratase (2,3-dihydroxy-3-methylpentanoate) (EC 4.2.1.9), no gene assigned.